Pathway: Metabolic pathways - Cenarchaeum symbiosum (part 2 of 4)
KEGG pathway csy01100
Organism: Cenarchaeum symbiosum (Prokaryotes > Archaea > Nitrososphaerota > Cenarchaeum)
Projected from a reference pathway through KEGG orthologs, so not all of it need apply to this organism.

Citrate cycle (TCA cycle, Krebs cycle) (module M00009, partly present):
Step 1: Acetyl-CoA + Oxaloacetate <=> Citrate. Reaction R00351 (CENSYa_0802), as in step 1 of module M00010.
Step 2: Citrate <=> Isocitrate. Reaction R01325 (CENSYa_0071), as in step 2 of module M00010. Then: Reaction R01900 (CENSYa_0071), as in step 2 of module M00010. Alternatively: Reaction R01324 (CENSYa_0071), as in step 2 of module M00010.
Step 3: Isocitrate <=> 2-Oxoglutarate. Reaction R00709 (CENSYa_0471), as in step 3 of module M00010.
Step 4: 2-Oxoglutarate + Enzyme N6-(lipoyl)lysine => [Dihydrolipoyllysine-residue succinyltransferase] S-succinyldihydrolipoyllysine. Reaction R00621 then R03316 or R01700. No gene is listed for this step.
Step 5: [Dihydrolipoyllysine-residue succinyltransferase] S-succinyldihydrolipoyllysine => Succinyl-CoA + Enzyme N6-(dihydrolipoyl)lysine. Reaction R02570. No gene is listed for this step.
Step 6: Enzyme N6-(dihydrolipoyl)lysine <=> Enzyme N6-(lipoyl)lysine. Reaction R07618. No gene is listed for this step.
Alternative to steps 4-5: 2-Oxoglutarate <=> Succinyl-CoA. 2 Reduced ferredoxin + Succinyl-CoA + CO2 + 2 H+ <=> 2 Oxidized ferredoxin + 2-Oxoglutarate + CoA (R01197, EC 1.2.7.11, 1.2.7.3). Catalysed by 2-oxoglutarate/2-oxoacid ferredoxin oxidoreductase subunit alpha: CENSYa_0311; 2-oxoglutarate/2-oxoacid ferredoxin oxidoreductase subunit beta: CENSYa_0310.
Step 7: Succinyl-CoA <=> Succinate. ATP + Succinate + CoA <=> ADP + Orthophosphate + Succinyl-CoA (R00405, EC 6.2.1.5). Catalysed by succinyl-CoA synthetase alpha subunit: CENSYa_0109; succinyl-CoA synthetase beta subunit: CENSYa_0110.
Step 8: Succinate <=> Fumarate. Quinone + Succinate <=> Hydroquinone + Fumarate (R02164, EC 1.3.5.1). Catalysed by succinate dehydrogenase flavoprotein subunit: CENSYa_1705; succinate dehydrogenase iron-sulfur subunit: CENSYa_1702; succinate dehydrogenase cytochrome b subunit: CENSYa_1704; succinate dehydrogenase membrane anchor subunit: CENSYa_1703.
Step 9: Fumarate <=> (S)-Malate. Reaction R01082. No gene is listed for this step.
Step 10: (S)-Malate <=> Oxaloacetate. (S)-Malate + NAD+ <=> Oxaloacetate + NADH + H+ (R00342, EC 1.1.1.37). Catalysed by malate dehydrogenase: CENSYa_1575.

Histidine biosynthesis, PRPP => histidine (module M00026, partly present):
Step 1: 5-Phospho-alpha-D-ribose 1-diphosphate <=> 1-(5-Phospho-D-ribosyl)-ATP. 1-(5-Phospho-D-ribosyl)-ATP + Diphosphate <=> ATP + 5-Phospho-alpha-D-ribose 1-diphosphate (R01071, EC 2.4.2.17). Catalysed by ATP phosphoribosyltransferase: CENSYa_2035.
Step 2: 1-(5-Phospho-D-ribosyl)-ATP <=> Phosphoribosyl-AMP. Reaction R04035. No gene is listed for this step.
Step 3: Phosphoribosyl-AMP <=> 5-(5-Phospho-D-ribosylaminoformimino)-1-(5-phosphoribosyl)-imidazole-4-carboxamide. Phosphoribosyl-AMP + H2O <=> 5-(5-Phospho-D-ribosylaminoformimino)-1-(5-phosphoribosyl)-imidazole-4-carboxamide (R04037, EC 3.5.4.19). Catalysed by phosphoribosyl-AMP cyclohydrolase: CENSYa_2043.
Step 4: 5-(5-Phospho-D-ribosylaminoformimino)-1-(5-phosphoribosyl)-imidazole-4-carboxamide <=> N-(5'-Phospho-D-1'-ribulosylformimino)-5-amino-1-(5''-phospho-D-ribosyl)-4-imidazolecarboxamide (R04640, EC 5.3.1.16). Catalysed by phosphoribosylformimino-5-aminoimidazole carboxamide ribotide isomerase: CENSYa_2041.
Step 5: N-(5'-Phospho-D-1'-ribulosylformimino)-5-amino-1-(5''-phospho-D-ribosyl)-4-imidazolecarboxamide <=> D-erythro-1-(Imidazol-4-yl)glycerol 3-phosphate. N-(5'-Phospho-D-1'-ribulosylformimino)-5-amino-1-(5''-phospho-D-ribosyl)-4-imidazolecarboxamide + L-Glutamine <=> D-erythro-1-(Imidazol-4-yl)glycerol 3-phosphate + 1-(5'-Phosphoribosyl)-5-amino-4-imidazolecarboxamide + L-Glutamate (R04558, EC 4.3.2.10). Catalysed by imidazole glycerol-phosphate synthase subunit HisF: CENSYa_2042; imidazole glycerol-phosphate synthase subunit HisH: CENSYa_2040.
Step 6: D-erythro-1-(Imidazol-4-yl)glycerol 3-phosphate <=> 3-(Imidazol-4-yl)-2-oxopropyl phosphate. D-erythro-1-(Imidazol-4-yl)glycerol 3-phosphate <=> 3-(Imidazol-4-yl)-2-oxopropyl phosphate + H2O (R03457, EC 4.2.1.19). Catalysed by imidazoleglycerol-phosphate dehydratase: CENSYa_2039.
Step 7: 3-(Imidazol-4-yl)-2-oxopropyl phosphate <=> L-Histidinol phosphate. L-Histidinol phosphate + 2-Oxoglutarate <=> 3-(Imidazol-4-yl)-2-oxopropyl phosphate + L-Glutamate (R03243, EC 2.6.1.9). Catalysed by histidinol-phosphate aminotransferase: CENSYa_2037.
Step 8: L-Histidinol phosphate <=> L-Histidinol. Reaction R03013. No gene is listed for this step.
Step 9: L-Histidinol <=> L-Histidinal. L-Histidinol + NAD+ <=> L-Histidinal + NADH + H+ (R03012, EC 1.1.1.23). Catalysed by histidinol dehydrogenase: CENSYa_2036.
Step 10: L-Histidinal <=> L-Histidine. L-Histidinal + H2O + NAD+ <=> L-Histidine + NADH + H+ (R01163, EC 1.1.1.23). Catalysed by histidinol dehydrogenase: CENSYa_2036.

Deoxyribonucleotide biosynthesis, ADP/GDP/CDP/UDP => dATP/dGTP/dCTP/dUTP (module M00053, partly present):
Step 1: ADP <=> dADP. dADP + Thioredoxin disulfide + H2O <=> Thioredoxin + ADP (R02017, EC 1.17.4.1). Catalysed by ribonucleoside-diphosphate reductase alpha chain: CENSYa_1770.
Step 2: dADP <=> dATP. ATP + dADP <=> ADP + dATP (R01137, EC 2.7.4.6). Catalysed by nucleoside-diphosphate kinase: CENSYa_0296.
Step 3: New starting compound: GDP <=> dGDP. dGDP + Thioredoxin disulfide + H2O <=> GDP + Thioredoxin (R02019, EC 1.17.4.1). Catalysed by ribonucleoside-diphosphate reductase alpha chain: CENSYa_1770.
Step 4: dGDP <=> dGTP. ATP + dGDP <=> ADP + dGTP (R01857, EC 2.7.4.6). Catalysed by nucleoside-diphosphate kinase: CENSYa_0296.
Step 5: New starting compound: CDP <=> dCDP. dCDP + Thioredoxin disulfide + H2O <=> Thioredoxin + CDP (R02024, EC 1.17.4.1). Catalysed by ribonucleoside-diphosphate reductase alpha chain: CENSYa_1770.
Step 6: dCDP <=> dCTP. ATP + dCDP <=> ADP + dCTP (R02326, EC 2.7.4.6). Catalysed by nucleoside-diphosphate kinase: CENSYa_0296.
Step 7: New starting compound: UDP <=> dUDP. dUDP + Thioredoxin disulfide + H2O <=> Thioredoxin + UDP (R02018, EC 1.17.4.1). Catalysed by ribonucleoside-diphosphate reductase alpha chain: CENSYa_1770.
Step 8: dUDP <=> dUTP. ATP + dUDP <=> ADP + dUTP (R02331, EC 2.7.4.6). Catalysed by nucleoside-diphosphate kinase: CENSYa_0296.

C5 isoprenoid biosynthesis, mevalonate pathway, archaea (module M00849, partly present):
Step 1: Acetyl-CoA <=> Acetoacetyl-CoA. 2 Acetyl-CoA <=> CoA + Acetoacetyl-CoA (R00238, EC 2.3.1.9). Catalysed by acetyl-CoA C-acetyltransferase: CENSYa_0587, CENSYa_1780.
Step 2: Acetoacetyl-CoA + Acetyl-CoA <=> (S)-3-Hydroxy-3-methylglutaryl-CoA. (S)-3-Hydroxy-3-methylglutaryl-CoA + CoA <=> Acetyl-CoA + H2O + Acetoacetyl-CoA (R01978, EC 2.3.3.10). Catalysed by hydroxymethylglutaryl-CoA synthase: CENSYa_0977.
Step 3: (S)-3-Hydroxy-3-methylglutaryl-CoA => (R)-Mevalonate. (R)-Mevalonate + CoA + 2 NAD+ <=> (S)-3-Hydroxy-3-methylglutaryl-CoA + 2 NADH + 2 H+ (R02081, EC 1.1.1.88). Catalysed by hydroxymethylglutaryl-CoA reductase: CENSYa_2026.
Step 4: (R)-Mevalonate <=> (R)-5-Phosphomevalonate. ATP + (R)-Mevalonate <=> ADP + (R)-5-Phosphomevalonate (R02245, EC 2.7.1.36). Catalysed by mevalonate kinase: CENSYa_1614.
Step 5: (R)-5-Phosphomevalonate <=> trans-Anhydromevalonate 5-phosphate. (R)-5-Phosphomevalonate <=> trans-Anhydromevalonate 5-phosphate + H2O (R12894, EC 4.2.1.182). Catalysed by phosphomecalonate degydratase small subunit: CENSYa_1908; phosphomecalonate degydratase large subunit: CENSYa_1907.
Step 6: trans-Anhydromevalonate 5-phosphate <=> Isopentenyl phosphate. trans-Anhydromevalonate 5-phosphate <=> Isopentenyl phosphate + CO2 (R12895, EC 4.1.1.126). Catalysed by anhydromevalonate phosphate decarboxylase: CENSYa_1735.
Step 7: From the product of step 3: (R)-Mevalonate <=> (R)-Mevalonate 3-phosphate. Reaction R10779. No gene is listed for this step.
Step 8: (R)-Mevalonate 3-phosphate <=> (R)-Mevalonate 3,5-bisphosphate. Reaction R10780. No gene is listed for this step.
Step 9: (R)-Mevalonate 3,5-bisphosphate <=> Isopentenyl phosphate. Reaction R10781. No gene is listed for this step.
Step 10: Isopentenyl phosphate <=> Isopentenyl diphosphate. ATP + Isopentenyl phosphate <=> ADP + Isopentenyl diphosphate (R10093, EC 2.7.4.26). Catalysed by isopentenyl phosphate kinase: CENSYa_1615.
Step 11: Isopentenyl diphosphate <=> Dimethylallyl diphosphate (R01123, EC 5.3.3.2). Catalysed by isopentenyl-diphosphate Delta-isomerase: CENSYa_1616.

Siroheme biosynthesis, glutamyl-tRNA => siroheme (module M00846, partly present):
Step 1: L-Glutamyl-tRNA(Glu) <=> (S)-4-Amino-5-oxopentanoate. L-Glutamyl-tRNA(Glu) + NADPH + H+ <=> (S)-4-Amino-5-oxopentanoate + tRNA(Glu) + NADP+ (R04109, EC 1.2.1.70). Catalysed by glutamyl-tRNA reductase: CENSYa_1403, CENSYa_1657.
Step 2: (S)-4-Amino-5-oxopentanoate <=> 5-Aminolevulinate. 5-Aminolevulinate <=> (S)-4-Amino-5-oxopentanoate (R02272, EC 5.4.3.8). Catalysed by glutamate-1-semialdehyde 2,1-aminomutase: CENSYa_1168, CENSYa_1357.
Step 3: 5-Aminolevulinate <=> Porphobilinogen. 2 5-Aminolevulinate <=> Porphobilinogen + 2 H2O (R00036, EC 4.2.1.24). Catalysed by porphobilinogen synthase: CENSYa_1402.
Step 4: Porphobilinogen <=> Hydroxymethylbilane. 4 Porphobilinogen + H2O <=> Hydroxymethylbilane + 4 Ammonia (R00084, EC 2.5.1.61). Catalysed by hydroxymethylbilane synthase: CENSYa_1356.
Step 5: Hydroxymethylbilane <=> Uroporphyrinogen III. Hydroxymethylbilane <=> Uroporphyrinogen III + H2O (R03165, EC 4.2.1.75). Catalysed by uroporphyrinogen-III synthase: CENSYa_1354.
Step 6: Uroporphyrinogen III <=> Precorrin 2. Reaction R03194 (CENSYa_1355), as in step 1 of module M00924.
Step 7: Precorrin 2 <=> Sirohydrochlorin. Reaction R03947 (CENSYa_1404), as in step 2 of module M00924.
Step 8: Sirohydrochlorin <=> Siroheme. Reaction R02864. No gene is listed for this step.

Coenzyme A biosynthesis, archaea, 2-oxoisovalerate => 4-phosphopantoate => CoA (module M00914, partly present):
Step 1: 3-Methyl-2-oxobutanoic acid <=> 2-Dehydropantoate. 5,10-Methylenetetrahydrofolate + 3-Methyl-2-oxobutanoic acid + H2O <=> Tetrahydrofolate + 2-Dehydropantoate (R01226, EC 2.1.2.11). Catalysed by 3-methyl-2-oxobutanoate hydroxymethyltransferase: CENSYa_1500.
Step 2: 2-Dehydropantoate <=> (R)-Pantoate. Reaction R02472. No gene is listed for this step.
Step 3: (R)-Pantoate <=> (R)-4-Phosphopantoate. ATP + (R)-Pantoate <=> ADP + (R)-4-Phosphopantoate (R09378, EC 2.7.1.169). Catalysed by pantoate kinase: CENSYa_1502.
Step 4: (R)-4-Phosphopantoate <=> D-4'-Phosphopantothenate. ATP + (R)-4-Phosphopantoate + beta-Alanine <=> AMP + Diphosphate + D-4'-Phosphopantothenate (R09379, EC 6.3.2.36). Catalysed by 4-phosphopantoate---beta-alanine ligase: CENSYa_1501.
Step 5: D-4'-Phosphopantothenate <=> (R)-4'-Phosphopantothenoyl-L-cysteine. CTP + D-4'-Phosphopantothenate + L-Cysteine <=> CMP + Diphosphate + (R)-4'-Phosphopantothenoyl-L-cysteine (R04231, EC 6.3.2.5). Catalysed by phosphopantothenoylcysteine decarboxylase / phosphopantothenate---cysteine ligase: CENSYa_1499.
Step 6: (R)-4'-Phosphopantothenoyl-L-cysteine <=> Pantetheine 4'-phosphate. (R)-4'-Phosphopantothenoyl-L-cysteine <=> Pantetheine 4'-phosphate + CO2 (R03269, EC 4.1.1.36). Catalysed by phosphopantothenoylcysteine decarboxylase / phosphopantothenate---cysteine ligase: CENSYa_1499.
Step 7: Pantetheine 4'-phosphate <=> Dephospho-CoA. ATP + Pantetheine 4'-phosphate <=> Diphosphate + Dephospho-CoA (R03035, EC 2.7.7.3). Catalysed by pantetheine-phosphate adenylyltransferase: CENSYa_0082.
Step 8: Dephospho-CoA <=> CoA. GTP + Dephospho-CoA <=> GDP + CoA (R12608, EC 2.7.1.237). Catalysed by GTP-dependent dephospho-CoA kinase: CENSYa_0966.

PreQ1 biosynthesis, GTP => 7-Aminomethyl-7-deazaguanine (module M00988, partly present):
Step 1: GTP <=> Formamidopyrimidine nucleoside triphosphate. GTP + H2O <=> Formamidopyrimidine nucleoside triphosphate (R00428, EC 3.5.4.16). Catalysed by GTP cyclohydrolase IA: CENSYa_1893.
Step 2: Formamidopyrimidine nucleoside triphosphate <=> 2,5-Diaminopyrimidine nucleoside triphosphate. Formamidopyrimidine nucleoside triphosphate + H2O <=> 2,5-Diaminopyrimidine nucleoside triphosphate + Formate (R05046, EC 3.5.4.16). Catalysed by GTP cyclohydrolase IA: CENSYa_1893.
Step 3: 2,5-Diaminopyrimidine nucleoside triphosphate <=> 2,5-Diamino-6-(5'-triphosphoryl-3',4'-trihydroxy-2'-oxopentyl)-amino-4-oxopyrimidine (R05048, EC 3.5.4.16). Catalysed by GTP cyclohydrolase IA: CENSYa_1893.
Step 4: 2,5-Diamino-6-(5'-triphosphoryl-3',4'-trihydroxy-2'-oxopentyl)-amino-4-oxopyrimidine <=> 7,8-Dihydroneopterin 3'-triphosphate. 7,8-Dihydroneopterin 3'-triphosphate + H2O <=> 2,5-Diamino-6-(5'-triphosphoryl-3',4'-trihydroxy-2'-oxopentyl)-amino-4-oxopyrimidine (R04639, EC 3.5.4.16). Catalysed by GTP cyclohydrolase IA: CENSYa_1893.
Step 5: 7,8-Dihydroneopterin 3'-triphosphate <=> 6-Carboxy-5,6,7,8-tetrahydropterin. 7,8-Dihydroneopterin 3'-triphosphate + H2O <=> 6-Carboxy-5,6,7,8-tetrahydropterin + Acetaldehyde + Triphosphate (R09959, EC 4.1.2.50). Catalysed by 6-pyruvoyltetrahydropterin/6-carboxytetrahydropterin synthase: CENSYa_1063.
Step 6: 6-Carboxy-5,6,7,8-tetrahydropterin <=> 7-Carboxy-7-carbaguanine. 6-Carboxy-5,6,7,8-tetrahydropterin <=> 7-Carboxy-7-carbaguanine + Ammonia (R10002, EC 4.3.99.3). Catalysed by 7-carboxy-7-deazaguanine synthase: CENSYa_1892.
Step 7: 7-Carboxy-7-carbaguanine <=> 7-Cyano-7-carbaguanine. 2 ATP + Ammonia + 7-Carboxy-7-carbaguanine <=> 2 AMP + 2 Diphosphate + 7-Cyano-7-carbaguanine (R09978, EC 6.3.4.20). Catalysed by 7-cyano-7-deazaguanine synthase: CENSYa_1895.
Step 8: 7-Cyano-7-carbaguanine <=> 7-Aminomethyl-7-carbaguanine. Reaction R07605. No gene is listed for this step.

Pentose phosphate pathway (Pentose phosphate cycle) (module M00004, partly present):
Step 1: beta-D-Glucose 6-phosphate <=> D-Glucono-1,5-lactone 6-phosphate. Reaction R02736 or R10907. No gene is listed for this step.
Step 2: D-Glucono-1,5-lactone 6-phosphate <=> 6-Phospho-D-gluconate. Reaction R02035. No gene is listed for this step.
Step 3: 6-Phospho-D-gluconate <=> D-Ribulose 5-phosphate. Reaction R01528 or R10221. No gene is listed for this step.
Step 4: D-Ribulose 5-phosphate <=> D-Xylulose 5-phosphate. Reaction R01529. No gene is listed for this step.
Step 5: From the product of step 3: D-Ribulose 5-phosphate <=> D-Ribose 5-phosphate. Reaction R01056 (CENSYa_0034), as in step 12 of module M00165.
Step 6: D-Ribose 5-phosphate + D-Xylulose 5-phosphate <=> Sedoheptulose 7-phosphate + D-Glyceraldehyde 3-phosphate. Reaction R01641 (CENSYa_0086, CENSYa_0087), as in step 11 of module M00165.
Step 7: Sedoheptulose 7-phosphate + D-Glyceraldehyde 3-phosphate <=> D-Erythrose 4-phosphate + D-Fructose 6-phosphate. Reaction R08575 (CENSYa_0088), as in step 9 of module M00165.
Step 8: D-Erythrose 4-phosphate + D-Xylulose 5-phosphate <=> D-Fructose 6-phosphate + D-Glyceraldehyde 3-phosphate. Reaction R01067 (CENSYa_0086, CENSYa_0087), as in step 7 of module M00165.
Step 9: D-Fructose 6-phosphate <=> alpha-D-Glucose 6-phosphate. alpha-D-Glucose 6-phosphate <=> D-Fructose 6-phosphate (R13199, EC 5.3.1.9). Catalysed by glucose/mannose-6-phosphate isomerase: CENSYa_0590.
Step 10: alpha-D-Glucose 6-phosphate <=> beta-D-Glucose 6-phosphate (R02739, EC 5.3.1.9). Catalysed by glucose/mannose-6-phosphate isomerase: CENSYa_0590.

NAD biosynthesis, aspartate => quinolinate => NAD (module M00115, partly present):
Step 1: L-Aspartate <=> Iminoaspartate. L-Aspartate + NAD+ <=> Iminoaspartate + NADH + H+ (R07410, EC 1.4.1.21). Catalysed by aspartate dehydrogenase: CENSYa_0959. Alternatively: L-Aspartate + NADP+ <=> Iminoaspartate + NADPH + H+ (R07407, EC 1.4.1.21). Catalysed by aspartate dehydrogenase: CENSYa_0959.
Step 2: Iminoaspartate <=> Quinolinate. Quinolinate + 2 H2O + Orthophosphate <=> Iminoaspartate + Glycerone phosphate (R04292, EC 2.5.1.72). Catalysed by quinolinate synthase: CENSYa_0960.
Step 3: Quinolinate <=> Nicotinate D-ribonucleotide. Nicotinate D-ribonucleotide + Diphosphate + CO2 <=> Quinolinate + 5-Phospho-alpha-D-ribose 1-diphosphate (R03348, EC 2.4.2.19). Catalysed by nicotinate-nucleotide pyrophosphorylase (carboxylating): CENSYa_0961.
Step 4: Nicotinate D-ribonucleotide <=> Deamino-NAD+. ATP + Nicotinate D-ribonucleotide <=> Diphosphate + Deamino-NAD+ (R03005, EC 2.7.7.1). Catalysed by nicotinamide-nucleotide adenylyltransferase: CENSYa_1386, CENSYa_1550.
Step 5: Deamino-NAD+ <=> NAD+. ATP + Deamino-NAD+ + Ammonia <=> AMP + Diphosphate + NAD+ (R00189, EC 6.3.1.5). Catalysed by NAD+ synthase: CENSYa_1345.

Cobalamin biosynthesis, cobyrinate a,c-diamide => cobalamin (module M00122, partly present):
Step 1: Cob(II)yrinate a,c diamide <=> Adenosyl cobyrinate a,c diamide. 2 ATP + 2 Cob(II)yrinate a,c diamide + [Reduced NADPH---hemoprotein reductase] <=> 2 Triphosphate + 2 Adenosyl cobyrinate a,c diamide + [Oxidized NADPH---hemoprotein reductase] (R12184, EC 2.5.1.17). Catalysed by cob(I)alamin adenosyltransferase: CENSYa_0231; cob(I)alamin adenosyltransferase: CENSYa_1947.
Step 2: Adenosyl cobyrinate a,c diamide <=> Adenosyl cobyrinate hexaamide. Adenosyl cobyrinate a,c diamide + 4 L-Glutamine + 4 ATP + 4 H2O <=> Adenosyl cobyrinate hexaamide + 4 L-Glutamate + 4 Orthophosphate + 4 ADP (R05225, EC 6.3.5.10). Catalysed by adenosylcobyric acid synthase: CENSYa_1995.
Step 3: Adenosyl cobyrinate hexaamide <=> Adenosyl cobinamide. ATP + Adenosyl cobyrinate hexaamide + (R)-1-Aminopropan-2-ol <=> ADP + Orthophosphate + Adenosyl cobinamide (R07302, EC 6.3.1.10). Catalysed by adenosylcobinamide-phosphate synthase: CENSYa_1996.
Step 4: Adenosyl cobinamide <=> Adenosyl cobinamide phosphate. Reaction R05221 or R06558. No gene is listed for this step.
Alternative to steps 3-4: Adenosyl cobyrinate hexaamide <=> Adenosyl cobinamide phosphate. Adenosyl cobyrinate hexaamide + D-1-Aminopropan-2-ol O-phosphate + ATP <=> Adenosyl cobinamide phosphate + ADP + Orthophosphate (R06529, EC 6.3.1.10). Catalysed by adenosylcobinamide-phosphate synthase: CENSYa_1996.
Step 5: Adenosyl cobinamide phosphate <=> Adenosine-GDP-cobinamide. Adenosyl cobinamide phosphate + GTP <=> Adenosine-GDP-cobinamide + Diphosphate (R05222, EC 2.7.7.62). Catalysed by adenosylcobinamide-phosphate guanylyltransferase: CENSYa_1998.
Step 6: New starting compound: Dimethylbenzimidazole <=> N1-(5-Phospho-alpha-D-ribosyl)-5,6-dimethylbenzimidazole. Reaction R04148. No gene is listed for this step.
Step 7: N1-(5-Phospho-alpha-D-ribosyl)-5,6-dimethylbenzimidazole <=> alpha-Ribazole. Reaction R04594. No gene is listed for this step.
Step 8: Adenosine-GDP-cobinamide + alpha-Ribazole <=> Cobamide coenzyme. Cobamide coenzyme + GMP <=> Adenosine-GDP-cobinamide + alpha-Ribazole (R05223, EC 2.7.8.26). Catalysed by adenosylcobinamide-GDP ribazoletransferase: CENSYa_1997.

Cobalamin biosynthesis, aerobic, uroporphyrinogen III => precorrin 2 => cobyrinate a,c-diamide (module M00925, partly present):
Step 1: Uroporphyrinogen III <=> Precorrin 2. Reaction R03194 (CENSYa_1355), as in step 1 of module M00924.
Step 2: Precorrin 2 <=> Precorrin 3A. S-Adenosyl-L-methionine + Precorrin 2 <=> S-Adenosyl-L-homocysteine + Precorrin 3A + H+ (R03948, EC 2.1.1.130). Catalysed by precorrin-2/cobalt-factor-2 C20-methyltransferase: CENSYa_1917.
Step 3: Precorrin 3A <=> Precorrin 3B. Reaction R05217. No gene is listed for this step.
Step 4: Precorrin 3B <=> Precorrin 4. S-Adenosyl-L-methionine + Precorrin 3B <=> S-Adenosyl-L-homocysteine + Precorrin 4 (R05180, EC 2.1.1.131). Catalysed by precorrin-3B C17-methyltransferase / cobalt-factor III methyltransferase: CENSYa_1427.
Step 5: Precorrin 4 <=> Precorrin 5. S-Adenosyl-L-methionine + Precorrin 4 <=> S-Adenosyl-L-homocysteine + Precorrin 5 (R05181, EC 2.1.1.133). Catalysed by precorrin-4/cobalt-precorrin-4 C11-methyltransferase: CENSYa_1916.
Step 6: Precorrin 5 <=> Precorrin 6X. Reaction R05219. No gene is listed for this step.
Step 7: Precorrin 6X <=> Precorrin 6Y. Reaction R05150. No gene is listed for this step.
Step 8: Precorrin 6Y <=> Precorrin 8X. Reaction R05149. No gene is listed for this step.
Step 9: Precorrin 8X <=> Hydrogenobyrinate (R05177, EC 5.4.99.61). Catalysed by precorrin-8X/cobalt-precorrin-8 methylmutase: CENSYa_1943.
Step 10: Hydrogenobyrinate <=> Hydrogenobyrinate a,c diamide. Hydrogenobyrinate + 2 L-Glutamine + 2 ATP + 2 H2O <=> Hydrogenobyrinate a,c diamide + 2 Orthophosphate + 2 L-Glutamate + 2 ADP (R05224, EC 6.3.5.9). Catalysed by cobyrinic acid a,c-diamide synthase: CENSYa_1944.
Step 11: Hydrogenobyrinate a,c diamide <=> Cob(II)yrinate a,c diamide. Reaction R05227. No gene is listed for this step.

Tryptophan biosynthesis, chorismate => tryptophan (module M00023, partly present):
Step 1: Chorismate <=> Anthranilate. Chorismate + Ammonia <=> Anthranilate + Pyruvate + H2O (R00985, EC 4.1.3.27). Catalysed by anthranilate synthase component I: CENSYa_1280; anthranilate synthase component II: CENSYa_1279. Alternatively: Chorismate + L-Glutamine <=> Anthranilate + Pyruvate + L-Glutamate (R00986, EC 4.1.3.27). Catalysed by anthranilate synthase component I: CENSYa_1280; anthranilate synthase component II: CENSYa_1279.
Step 2: Anthranilate <=> N-(5-Phospho-D-ribosyl)anthranilate. N-(5-Phospho-D-ribosyl)anthranilate + Diphosphate <=> Anthranilate + 5-Phospho-alpha-D-ribose 1-diphosphate (R01073, EC 2.4.2.18). Catalysed by anthranilate phosphoribosyltransferase: CENSYa_1278.
Step 3: N-(5-Phospho-D-ribosyl)anthranilate <=> 1-(2-Carboxyphenylamino)-1-deoxy-D-ribulose 5-phosphate. Reaction R03509. No gene is listed for this step.
Step 4: 1-(2-Carboxyphenylamino)-1-deoxy-D-ribulose 5-phosphate <=> Indoleglycerol phosphate. 1-(2-Carboxyphenylamino)-1-deoxy-D-ribulose 5-phosphate <=> Indoleglycerol phosphate + CO2 + H2O (R03508, EC 4.1.1.48). Catalysed by indole-3-glycerol phosphate synthase: CENSYa_1277.
Step 5: Indoleglycerol phosphate <=> L-Tryptophan. L-Serine + Indoleglycerol phosphate <=> L-Tryptophan + D-Glyceraldehyde 3-phosphate + H2O (R02722, EC 4.2.1.20). Catalysed by tryptophan synthase alpha chain: CENSYa_1275; tryptophan synthase beta chain: CENSYa_1276.

De novo pyrimidine biosynthesis, glutamine (+ PRPP) => UMP (module M00051, partly present):
Step 1: L-Glutamine <=> Carbamoyl phosphate. 2 ATP + L-Glutamine + HCO3- + H2O <=> 2 ADP + Orthophosphate + L-Glutamate + Carbamoyl phosphate (R00575, EC 6.3.5.5). Catalysed by carbamoyl-phosphate synthase large subunit: CENSYa_0770; carbamoyl-phosphate synthase small subunit: CENSYa_0771.
Step 2: Carbamoyl phosphate <=> N-Carbamoyl-L-aspartate. Carbamoyl phosphate + L-Aspartate <=> Orthophosphate + N-Carbamoyl-L-aspartate (R01397, EC 2.1.3.2). Catalysed by aspartate carbamoyltransferase catalytic subunit: CENSYa_1440; aspartate carbamoyltransferase regulatory subunit: CENSYa_1441.
Step 3: N-Carbamoyl-L-aspartate <=> (S)-Dihydroorotate. Reaction R01993. No gene is listed for this step.
Step 4: (S)-Dihydroorotate <=> Orotate. (S)-Dihydroorotate + NAD+ <=> Orotate + H+ + NADH (R01869, EC 1.3.1.14). Catalysed by dihydroorotate dehydrogenase electron transfer subunit: CENSYa_0555; dihydroorotate dehydrogenase (NAD+) catalytic subunit: CENSYa_0556.
Step 5: Orotate + 5-Phospho-alpha-D-ribose 1-diphosphate <=> Orotidine 5'-phosphate. Orotidine 5'-phosphate + Diphosphate <=> Orotate + 5-Phospho-alpha-D-ribose 1-diphosphate (R01870, EC 2.4.2.10). Catalysed by orotate phosphoribosyltransferase: CENSYa_1686.
Step 6: Orotidine 5'-phosphate <=> UMP. Orotidine 5'-phosphate <=> UMP + CO2 (R00965, EC 4.1.1.23). Catalysed by orotidine-5'-phosphate decarboxylase: CENSYa_1468.

Riboflavin biosynthesis, fungi, GTP => riboflavin/FMN/FAD (module M00911, partly present):
Step 1: GTP <=> 2,5-Diamino-6-(5-phospho-D-ribosylamino)pyrimidin-4(3H)-one. Reaction R00425. No gene is listed for this step.
Step 2: 2,5-Diamino-6-(5-phospho-D-ribosylamino)pyrimidin-4(3H)-one => 2,5-Diamino-6-(5-phospho-D-ribitylamino)pyrimidin-4(3H)-one. 2,5-Diamino-6-(5-phospho-D-ribosylamino)pyrimidin-4(3H)-one + NADH + H+ <=> 2,5-Diamino-6-(5-phospho-D-ribitylamino)pyrimidin-4(3H)-one + NAD+ (R09375, EC 1.1.1.302). Catalysed by 2,5-diamino-6-(ribosylamino)-4(3H)-pyrimidinone 5'-phosphate reductase: CENSYa_1759. Alternatively: 2,5-Diamino-6-(5-phospho-D-ribosylamino)pyrimidin-4(3H)-one + NADPH + H+ <=> 2,5-Diamino-6-(5-phospho-D-ribitylamino)pyrimidin-4(3H)-one + NADP+ (R09376, EC 1.1.1.302). Catalysed by 2,5-diamino-6-(ribosylamino)-4(3H)-pyrimidinone 5'-phosphate reductase: CENSYa_1759.
Step 3: 2,5-Diamino-6-(5-phospho-D-ribitylamino)pyrimidin-4(3H)-one <=> 5-Amino-6-(5'-phospho-D-ribitylamino)uracil. Reaction R09377. No gene is listed for this step.
Step 4: 5-Amino-6-(5'-phospho-D-ribitylamino)uracil <=> 5-Amino-6-(1-D-ribitylamino)uracil. Reaction R07280. No gene is listed for this step.
Step 5: New starting compound: D-Ribulose 5-phosphate <=> L-3,4-Dihydroxybutan-2-one 4-phosphate. D-Ribulose 5-phosphate <=> L-3,4-Dihydroxybutan-2-one 4-phosphate + Formate (R07281, EC 4.1.99.12). Catalysed by 3,4-dihydroxy 2-butanone 4-phosphate synthase: CENSYa_1755.
Step 6: 5-Amino-6-(1-D-ribitylamino)uracil + L-3,4-Dihydroxybutan-2-one 4-phosphate <=> 6,7-Dimethyl-8-(D-ribityl)lumazine. 5-Amino-6-(1-D-ribitylamino)uracil + L-3,4-Dihydroxybutan-2-one 4-phosphate <=> 6,7-Dimethyl-8-(D-ribityl)lumazine + 2 H2O + Orthophosphate (R04457, EC 2.5.1.78). Catalysed by 6,7-dimethyl-8-ribityllumazine synthase: CENSYa_1756.
Step 7: 6,7-Dimethyl-8-(D-ribityl)lumazine <=> Riboflavin. 2 6,7-Dimethyl-8-(D-ribityl)lumazine <=> Riboflavin + 5-Amino-6-(1-D-ribitylamino)uracil (R00066, EC 2.5.1.9). Catalysed by riboflavin synthase: CENSYa_1754.
Step 8: Riboflavin <=> FMN. Reaction R00549. No gene is listed for this step.
Step 9: FMN <=> FAD. ATP + FMN <=> Diphosphate + FAD (R00161, EC 2.7.7.2). Catalysed by FAD synthetase: CENSYa_0127.

Shikimate pathway, phosphoenolpyruvate + erythrose-4P => chorismate (module M00022, partly present):
Step 1: Phosphoenolpyruvate + D-Erythrose 4-phosphate <=> 2-Dehydro-3-deoxy-D-arabino-heptonate 7-phosphate. Reaction R01826. No gene is listed for this step.
Step 2: 2-Dehydro-3-deoxy-D-arabino-heptonate 7-phosphate <=> 3-Dehydroquinate. Reaction R03083. No gene is listed for this step.
Step 3: 3-Dehydroquinate <=> 3-Dehydroshikimate. 3-Dehydroquinate <=> 3-Dehydroshikimate + H2O (R03084, EC 4.2.1.10). Catalysed by 3-dehydroquinate dehydratase I: CENSYa_0202.
Step 4: 3-Dehydroshikimate <=> Shikimate. Reaction R02413. No gene is listed for this step.
Step 5: Shikimate <=> Shikimate 3-phosphate. ATP + Shikimate <=> ADP + Shikimate 3-phosphate (R02412, EC 2.7.1.71). Catalysed by shikimate kinase: CENSYa_0204.
